One subsystem of AGORA2 Enterococcus faecalis ERV93, a genome-scale metabolic model of Enterococcus faecalis ERV93, version 2.01: 6 reactions and 7 genes.

reaction | equation | compartment | EC | gene rule | PMID
Alkaline Phosphatase (Fostamatinib) | O2 + R788 (Fostamatinib) -> CO2 + H+ + phosphate + R406 | cytosol | - | 1134800.3.369.peg | -
Chloramphenicol Microbiota nitroreduction | Chloramphenicol + H+ + NADPH <-> H2O + NADP+ + Nitrosochloramphenicol | cytosol | - | 1134800.3.2636.peg | -
Clonazepam Microbiota nitroreduction | Clonazepam + 3 H+ + 3 NADPH <-> 7-Aminoclonazepam + 2 H2O + 3 NADP+ | cytosol | - | 1134800.3.2636.peg | -
Cytidine Deaminase (Gemcitabine) | Gemcitabine + H2O + H+ -> 2,2-Difluorodeoxyuridine + Ammonium | cytosol | - | 1134800.3.2419.peg | -
Cytosine Deaminase (5-Fluorocytosine) | 5-Fluorocytosine + H2O + H+ -> 5-Fluorouracil + Ammonium | cytosol | - | 1134800.3.2092.peg or 1134800.3.2093.peg or 1134800.3.2649.peg or 1134800.3.2659.peg | -
Nitrazepam Microbiota nitroreduction | 3 H+ + 3 NADPH + Nitrazepam, Benzalin, Neozepam <-> 7-Amino Nitrozepam + 2 H2O + 3 NADP+ | cytosol | - | 1134800.3.2636.peg | -

Genes: 1134800.3.369.peg, 1134800.3.2636.peg, 1134800.3.2419.peg, 1134800.3.2092.peg, 1134800.3.2093.peg, 1134800.3.2649.peg, 1134800.3.2659.peg

Subsystem: Drug metabolism